Thiamine metabolism in an organism or community that the file does not name
Subsystem of Psychrobacter_sp_S10_bc08_testmultiplegenomes (TheMEMOLab/SalmonMicrobialGenomeAtlas_SMGA), a genome-scale metabolic model of an organism or community that the file does not name. It holds 7 reactions and 4 genes.

1. 4-amino-2-methyl-5-phosphomethylpyrimidine synthetase
   5-amino-1-(5-phospho-D-ribosyl)imidazole + H2O + NAD+ => 4-Amino-2-methyl-5-phosphomethylpyrimidine + 2 Formate + 3 H+ + NADH  (cytosol)
   Genes: Psychrobacter_sp._S10_bc08__testmultiplegenomes.RAST.CDS.708

2. phosphomethylpyrimidine kinase, EC 2.7.4.7
   4-Amino-2-methyl-5-phosphomethylpyrimidine + ATP => 2-Methyl-4-amino-5-hydroxymethylpyrimidine diphosphate + ADP  (cytosol)
   Genes: Psychrobacter_sp._S10_bc08__testmultiplegenomes.RAST.CDS.592

3. thiamine-phosphate diphosphorylase, EC 2.5.1.3
   2-Methyl-4-amino-5-hydroxymethylpyrimidine diphosphate + 4-Methyl-5-(2-phosphoethyl)-thiazole + H+ => Diphosphate + Thiamin monophosphate  (cytosol)
   Genes: Psychrobacter_sp._S10_bc08__testmultiplegenomes.RAST.CDS.1726

4. thiamine-phosphate kinase, EC 2.7.4.16
   ATP + Thiamin monophosphate => ADP + Thiamine diphosphate  (cytosol)
   Genes: Psychrobacter_sp._S10_bc08__testmultiplegenomes.RAST.CDS.913

5. 4-amino-2-methyl-5-phosphomethylpyrimidine synthetase
   5-amino-1-(5-phospho-D-ribosyl)imidazole + S-Adenosyl-L-methionine => 4-Amino-2-methyl-5-phosphomethylpyrimidine + carbon monoxide + 5-Deoxyadenosine + Formate + 2 H+ + L-methionine  (cytosol)
   Genes: Psychrobacter_sp._S10_bc08__testmultiplegenomes.RAST.CDS.708

6. hydroxymethylpyrimidine kinase (ATP), EC 2.7.1.49
   4-Amino-5-hydroxymethyl-2-methylpyrimidine + ATP => 4-Amino-2-methyl-5-phosphomethylpyrimidine + ADP + H+  (cytosol)
   Genes: Psychrobacter_sp._S10_bc08__testmultiplegenomes.RAST.CDS.592

7. Thiamin Pyrophosphokinase (Ec 2.7.6.2)
   ATP + Thiamin => AMP + H+ + Thiamine diphosphate  (cytosol)

Genes: Psychrobacter_sp._S10_bc08__testmultiplegenomes.RAST.CDS.708, Psychrobacter_sp._S10_bc08__testmultiplegenomes.RAST.CDS.592, Psychrobacter_sp._S10_bc08__testmultiplegenomes.RAST.CDS.913, Psychrobacter_sp._S10_bc08__testmultiplegenomes.RAST.CDS.1726